Lysine biosynthesis in Pseudomonas putida KT2440
Subsystem of RA6 (SystemsBioinformatics/pub-data), a genome-scale metabolic model of Pseudomonas putida KT2440. It holds 12 reactions and 29 genes.

1. N6-(L-1,3-Dicarboxypropyl)-L-lysine:NAD+ oxidoreductase (L-lysine-forming), EC 1.5.1.7
   H2O + NAD+ + N6-(L-1,3-Dicarboxypropyl)-L-lysine <-> NADH + 2-Oxoglutarate + L-Lysine + H+  (system)
   Genes: PP_2928

2. L-2-aminoadipate:2-oxoglutarate aminotransferase, EC 2.6.1.39
   2-Oxoglutarate + L-2-Aminoadipate <-> L-Glutamate + 2-Oxoadipate  (system)
   Genes: PP_4197 or PP_5275 or PP_2948 or PP_1109 or PP_3544 or PP_2542 or PP_2642 or PP_5342 or PP_0486 or PP_3750 or PP_4429

3. Acetyl-L,L-diaminopimelate aminotransferase, EC 2.6.1.-
   2-Oxoglutarate + N6-Acetyl-LL-2,6-diaminoheptanedioate <-> L-Glutamate + N-Acetyl-L-2-amino-6-oxopimelate  (system)
   Genes: PP_4692

4. N-Succinyl-L-2,6-diaminoheptanedioate:2-oxoglutarate amino-transferase, EC 2.6.1.17
   2-Oxoglutarate + N-Succinyl-LL-2,6-diaminoheptanedioate <-> L-Glutamate + N-Succinyl-2-L-amino-6-oxoheptanedioate  (system)
   Genes: PP_1588 or PP_3786 or PP_0372 or PP_2782

5. LL-2,6-diaminoheptanedioate:2-oxoglutarate aminotransferase, EC 2.6.1.83
   2-Oxoglutarate + LL-2,6-Diaminoheptanedioate <-> H2O + L-Glutamate + 2,3,4,5-Tetrahydrodipicolinate  (system)
   Genes: PP_0817 or PP_3786

6. Succinyl-CoA:2,3,4,5-tetrahydropyridine-2,6-dicarboxylate N-succinyltransferase, EC 2.3.1.117
   H2O + Succinyl-CoA + 2,3,4,5-Tetrahydrodipicolinate <-> CoA + N-Succinyl-2-L-amino-6-oxoheptanedioate  (system)
   Genes: PP_1530

7. meso-2,6-diaminoheptanedioate carboxy-lyase (L-lysine-forming), EC 4.1.1.20
   meso-2,6-Diaminoheptanedioate <-> CO2 + L-Lysine  (system)
   Genes: PP_0864 or PP_5227 or PP_2077

8. N-Succinyl-LL-2,6-diaminoheptanedioate amidohydrolase, EC 3.5.1.18
   H2O + N-Succinyl-LL-2,6-diaminoheptanedioate <-> Succinate + LL-2,6-Diaminoheptanedioate  (system)
   Genes: PP_1525 or PP_0203

9. LL-2,6-Diaminoheptanedioate 2-epimerase, EC 5.1.1.7
   LL-2,6-Diaminoheptanedioate <-> meso-2,6-Diaminoheptanedioate  (system)
   Genes: PP_5228 or PP_3790

10. UDP-N-acetylmuramoyl-L-alanyl-D-glutamate:(L)-meso-2,6-diaminoheptanedioate gamma-ligase (ADP-forming);, EC 6.3.2.13
   ATP + meso-2,6-Diaminoheptanedioate + UDP-N-acetylmuramoyl-L-alanyl-D-glutamate -> ADP + Orthophosphate + UDP-N-acetylmuramoyl-L-alanyl-gamma-D-glutamyl-meso-2,6-diaminopimelate  (system)
   Genes: PP_1332 or PP_1333

11. UDP-N-acetylmuramoyl-L-alanyl-D-glutamyl-meso-2,6-diaminoheptanedioate:D-alanyl-D-alanine ligase(ADP-forming), EC 6.3.2.10
   ATP + D-Alanyl-D-alanine + UDP-N-acetylmuramoyl-L-alanyl-gamma-D-glutamyl-meso-2,6-diaminopimelate -> ADP + Orthophosphate + UDP-N-acetylmuramoyl-L-alanyl-D-glutamyl-6-carboxy-L-lysyl-D-alanyl-D-alanine  (system)
   Genes: PP_1332 or PP_1333

12. LysW-gamma-L-alpha-aminoadipate 6-semialdehyde:NADP+ 6-oxidoreductase (phosphorylating), EC 1.2.1.-
   NADPH + H+ + LysW-gamma-L-alpha-aminoadipyl 6-phosphate <-> NADP+ + Orthophosphate + LysW-gamma-L-alpha-aminoadipate 6-semialdehyde  (system)
   Genes: PP_0432